Tepidimicrobiaceae_MAG_07__testmultiplegenomes_RAST_fbamodel_SEED_model (TheMEMOLab/SalmonMicrobialGenomeAtlas_SMGA): Porphyrin and chlorophyll metabolism
Organism: an organism or community that the file does not name
16 reactions and 5 genes.
The model file names no subsystems; reactions are grouped by the subsystem or pathway that their identifiers have in BiGG, VMH, KEGG or MetaCyc, so a group may be only a fragment of its pathway.

- ATP + H+ + Cob(I)yrinate diamide → Triphosphate + Adenosyl cobyrinate diamide in the cytosol_0. ATP:cob(I)yrinic acid-a,c-diamide Cobeta-adenosyltransferase (EC 2.5.1.17), encoded by Tepidimicrobiaceae_MAG_07__testmultiplegenomes.RAST.CDS.3736 or Tepidimicrobiaceae_MAG_07__testmultiplegenomes.RAST.CDS.3476.
- 4 H2O + 4 ATP + 4 L-Glutamine + Adenosyl cobyrinate diamide → 4 ADP + 4 Phosphate + 4 L-Glutamate + 4 H+ + Adenosylcobyric acid in the cytosol_0. adenosylcobyric acid synthase (glutamine-hydrolysing) (EC 6.3.5.10), encoded by Tepidimicrobiaceae_MAG_07__testmultiplegenomes.RAST.CDS.2753.
- ATP + H+ + Cobinamide → Triphosphate + Adenosyl cobinamide in the cytosol_0. ATP:cobinamide Cobeta-adenosyltransferase (EC 2.5.1.17), encoded by Tepidimicrobiaceae_MAG_07__testmultiplegenomes.RAST.CDS.3736 or Tepidimicrobiaceae_MAG_07__testmultiplegenomes.RAST.CDS.3476.
- ATP + Adenosyl cobinamide → ADP + H+ + Adenosyl cobinamide phosphate in the cytosol_0. Adenosyl cobinamide kinase (EC 2.7.1.156), encoded by Tepidimicrobiaceae_MAG_07__testmultiplegenomes.RAST.CDS.2750.
- GTP + Adenosyl cobinamide phosphate → PPi + H+ + Adenosylcobinamide-GDP in the cytosol_0. Adenosyl cobinamide phosphate guanyltransferase (EC 2.7.7.62), encoded by Tepidimicrobiaceae_MAG_07__testmultiplegenomes.RAST.CDS.2750.
- alpha-Ribazole + Adenosylcobinamide-GDP ⇌ H+ + GMP + Calomide in the cytosol_0. Adenosylcobalamin 5'-phosphate synthase (EC 2.7.8.26), encoded by Tepidimicrobiaceae_MAG_07__testmultiplegenomes.RAST.CDS.2751.
- GTP + Adenosyl cobinamide → GDP + H+ + Adenosyl cobinamide phosphate in the cytosol_0. rxn04413 (EC 2.7.1.156), encoded by Tepidimicrobiaceae_MAG_07__testmultiplegenomes.RAST.CDS.2750.
- ATP + Cbl → Calomide + Triphosphate in the cytosol_0. ATP:cob(I)alamin Co-beta-adenosyltransferase (EC 2.5.1.17), encoded by Tepidimicrobiaceae_MAG_07__testmultiplegenomes.RAST.CDS.3736 or Tepidimicrobiaceae_MAG_07__testmultiplegenomes.RAST.CDS.3476.
- 2 5-Aminolevulinate → Porphobilinogen + H+ + 2 H2O in the cytosol_0. 5 aminolevulinate hydro lyase adding 5 aminolevulinate and cyclizing porphobilinogen forming (EC 4.2.1.24), encoded by unknown gene.
- H2O + 4 Porphobilinogen → 4 NH3 + Hydroxymethylbilane in the cytosol_0. porphobilinogen 4 2 carboxyethyl 3 carboxymethylpyrrol 2 ylmethyltransferase hydrolysing (EC 2.5.1.61, 4.3.1.8), encoded by unknown gene.
- Hydroxymethylbilane → H2O + UroporphyrinogenIII in the cytosol_0. Hydroxymethylbilane hydro-lyase(cyclizing) (EC 4.2.1.75), encoded by unknown gene.
- 2 S-Adenosyl-L-methionine + UroporphyrinogenIII → H+ + Precorrin 2 + 2 S-Adenosyl-homocysteine in the cytosol_0. S-Adenosyl-L-methionine:uroporphyrin-III C-methyltransferase (EC 2.1.1.107), encoded by unknown gene.
- NAD + Precorrin 2 → 2 H+ + Sirohydrochlorin + NADH in the cytosol_0. S-Adenosyl-L-methionine:uroporphyrin-III C-methyltransferase (EC 1.3.1.76), encoded by unknown gene.
- Fe2+ + Sirohydrochlorin → 2 H+ + Siroheme in the cytosol_0. S-Adenosyl-L-methionine:uroporphyrin-III C-methyltransferase (EC 4.99.1.4), encoded by unknown gene.
- Nicotinate ribonucleotide + Dimethylbenzimidazole → alpha-Ribazole 5'-phosphate + Niacin + H+ in the cytosol_0. Nicotinate nucleotide dimethylbenzimidazole phospho D ribosyltransferase (EC 2.4.2.21), encoded by unknown gene.
- alpha-Ribazole 5'-phosphate + H2O → alpha-Ribazole + Phosphate in the cytosol_0. alpha-ribazole 5-phosphate phosphatase (EC 3.1.3.73), encoded by unknown gene.